MM130.1 (migp11/consistency-analysis): Pyruvate metabolism II: acetyl-CoA, acetogenesis from pyruvate
Organism: an organism or community that the file does not name
8 reactions and 1 gene.

1. Pyruvate:oxygen 2-oxidoreductase (phosphorylating), EC 1.2.3.3
   O2 + Pyruvate + Phosphate + 2 H+ -> CO2 + Acetylphosphate + H2O2  (cytosol)
   Genes: GENE

2. Acetyl phosphate phosphohydrolase, EC 3.6.1.7
   Acetylphosphate + H2O -> Acetate + Phosphate + 2 H+  (cytosol)
   Genes: GENE

3. Acetate:CoA ligase (ADP-forming), EC 6.2.1.13
   Acetate + ATP + CoA <-> ADP + Phosphate + Acetyl-CoA  (cytosol)
   Genes: GENE

4. acetyl-CoA:enzyme N6-(dihydrolipoyl)lysine S-acetyltransferase, EC 2.3.1.12
   Acetyl-CoA + Enzyme N6-(dihydrolipoyl)lysine <-> CoA + S-Acetyldihydrolipoamide-E  (cytosol)
   Genes: GENE

5. 2-(alpha-Hydroxyethyl)thiamine diphosphate:lipoamide, EC 1.2.4.1
   Enzyme N6-(lipoyl)lysine + 2-Hydroxyethyl-ThPP <-> S-Acetyldihydrolipoamide-E + TPP  (cytosol)
   Genes: GENE

6. pyruvate:thiamin diphosphate acetaldehydetransferase, EC 1.2.4.1
   TPP + H+ + Pyruvate -> CO2 + 2-Hydroxyethyl-ThPP  (cytosol)
   Genes: GENE

7. rxn00544, EC 4.1.1.1
   TPP + Acetaldehyde <-> 2-Hydroxyethyl-ThPP  (cytosol)
   Genes: GENE

8. Acetaldehyde:NAD+ oxidoreductase, EC 1.2.1.3
   Acetaldehyde + H2O + NAD <-> NADH + Acetate + 2 H+  (cytosol)
   Genes: GENE